One subsystem of panAcidaminococcus_fermentans (opencobra/cobratoolbox), a genome-scale metabolic model of Acidaminococcus fermentans DSM 20731: 3 reactions and 7 genes.

reaction | equation | compartment | EC | gene rule | PMID
Thioredoxin reductase (EC 1.8.1.9) | H+ + NADPH + Oxidized thioredoxin <-> NADP+ + Reduced thioredoxin | cytosol | - | g.2555.peg.1856 or g.2555.peg.393 | -
Thiosulfate thiol sulfurtransferase | 2 Reduced glutathione + thiosulfate(2-) <-> Oxidized glutathione + Hydrogen sulfide + Sulfite | cytosol | - | g.2555.peg.1027 or g.2555.peg.792 | -
sulfite reductase (NADPH2) | 5 H+ + 3 NADPH + Sulfite -> 3 H2O + Hydrogen sulfide + 3 NADP+ | cytosol | - | 591001.3.peg.1891 and 591001.3.peg.1892 and 591001.3.peg.1893 | -

Genes: 591001.3.peg.1891, 591001.3.peg.1892, 591001.3.peg.1893, g.2555.peg.1856, g.2555.peg.393, g.2555.peg.1027, g.2555.peg.792

Subsystem: Sulfur metabolism